One subsystem of C_acetobutylicum (DriesClose/Validation-PaRMMoSaHN), a genome-scale metabolic model of an organism or community that the file does not name: 15 reactions and 2 genes.

1. ATP:2'-deoxy-5-hydroxymethylcytidine-5'-diphosphate phosphotransferase, EC 2.7.4.6
   ATP + 2'-Deoxy-5-hydroxymethylcytidine-5'-diphosphate <-> ADP + 2'-Deoxy-5-hydroxymethylcytidine-5'-triphosphate  (cytosol)
   Genes: BCPNCO_15880

2. ATP:UDP phosphotransferase, EC 2.7.4.6
   ATP + UDP <-> ADP + UTP  (cytosol)
   Genes: BCPNCO_15880

3. ATP:GDP phosphotransferase, EC 2.7.4.6
   ATP + GDP <-> ADP + GTP  (cytosol)
   Genes: BCPNCO_15880

4. ATP:nucleoside-diphosphate phosphotransferase, EC 2.7.4.6
   ATP + NDP <-> ADP + NTP  (cytosol)
   Genes: BCPNCO_15880

5. ATP:CDP phosphotransferase, EC 2.7.4.6
   ATP + CDP <-> ADP + CTP  (cytosol)
   Genes: BCPNCO_15880

6. ATP:IDP phosphotransferase, EC 2.7.4.6
   ATP + IDP <-> ADP + ITP  (cytosol)
   Genes: BCPNCO_15880

7. ATP:dADP phosphotransferase, EC 2.7.4.6
   ATP + dADP <-> ADP + dATP  (cytosol)
   Genes: BCPNCO_15880

8. ATP:dGDP phosphotransferase, EC 2.7.4.6
   ATP + dGDP <-> ADP + dGTP  (cytosol)
   Genes: BCPNCO_15880

9. ATP:dTMP phosphotransferase, EC 2.7.4.13, 2.7.4.12
   H+ + ATP + dTMP <-> ADP + dTDP  (cytosol)

10. ATP:dTDP phosphotransferase, EC 2.7.4.6
   ATP + dTDP <-> ADP + TTP  (cytosol)
   Genes: BCPNCO_15880

11. ATP:dUMP phosphotransferase, EC 2.7.4.12, 2.7.4.13, 2.7.4.9
   H+ + ATP + dUMP <-> ADP + dUDP  (cytosol)

12. ATP:dUDP phosphotransferase, EC 2.7.4.6
   ATP + dUDP <-> ADP + dUTP  (cytosol)
   Genes: BCPNCO_15880

13. ATP:dCDP phosphotransferase, EC 2.7.4.6
   ATP + dCDP <-> ADP + dCTP  (cytosol)
   Genes: BCPNCO_15880

14. ATP:dIDP phosphotransferase, EC 2.7.4.6
   ATP + dIDP <-> ADP + dITP  (cytosol)
   Genes: BCPNCO_15880

15. ATP:deoxynucleoside-phosphate phosphotransferase, EC 2.7.4.25, 2.7.4.14, 2.7.4.13
   ATP + Deoxynucleoside phosphate <-> ADP + Deoxynucleoside diphosphate  (cytosol)
   Genes: BCPNCO_09525

Genes: BCPNCO_15880, BCPNCO_09525

Subsystem: pyrimidine deoxyribonucleotide phosphorylation